Nucleotide metabolism - Methylibium petroleiphilum
KEGG pathway mpt01232
Organism: Methylibium petroleiphilum (Prokaryotes > Bacteria > Betaproteobacteria > Methylibium)
Projected from a reference pathway through KEGG orthologs, so not all of it need apply to this organism.
Class: Pathway map

[Deoxyribonucleotide biosynthesis, ADP/GDP/CDP/UDP => dATP/dGTP/dCTP/dUTP (module M00053, complete in this genome)]
1. ADP => dADP. dADP + Thioredoxin disulfide + H2O <=> Thioredoxin + ADP (R02017, EC 1.17.4.1). Catalysed by ribonucleoside-diphosphate reductase alpha chain: Mpe_A3214, Mpe_B0385; ribonucleoside-diphosphate reductase beta chain: Mpe_A3213.
2. dADP <=> dATP. ATP + dADP <=> ADP + dATP (R01137, EC 2.7.4.6). Catalysed by nucleoside-diphosphate kinase: Mpe_A2000.
3. New starting compound: GDP => dGDP. dGDP + Thioredoxin disulfide + H2O <=> GDP + Thioredoxin (R02019, EC 1.17.4.1). Catalysed by ribonucleoside-diphosphate reductase alpha chain: Mpe_A3214, Mpe_B0385; ribonucleoside-diphosphate reductase beta chain: Mpe_A3213.
4. dGDP <=> dGTP. ATP + dGDP <=> ADP + dGTP (R01857, EC 2.7.4.6). Catalysed by nucleoside-diphosphate kinase: Mpe_A2000.
5. New starting compound: CDP => dCDP. dCDP + Thioredoxin disulfide + H2O <=> Thioredoxin + CDP (R02024, EC 1.17.4.1). Catalysed by ribonucleoside-diphosphate reductase alpha chain: Mpe_A3214, Mpe_B0385; ribonucleoside-diphosphate reductase beta chain: Mpe_A3213.
6. dCDP <=> dCTP. ATP + dCDP <=> ADP + dCTP (R02326, EC 2.7.4.6). Catalysed by nucleoside-diphosphate kinase: Mpe_A2000.
7. New starting compound: UDP <=> dUDP. dUDP + Thioredoxin disulfide + H2O <=> Thioredoxin + UDP (R02018, EC 1.17.4.1). Catalysed by ribonucleoside-diphosphate reductase alpha chain: Mpe_A3214, Mpe_B0385; ribonucleoside-diphosphate reductase beta chain: Mpe_A3213.
8. dUDP <=> dUTP. ATP + dUDP <=> ADP + dUTP (R02331, EC 2.7.4.6). Catalysed by nucleoside-diphosphate kinase: Mpe_A2000.

[Pyrimidine deoxyribonucleotide biosynthesis, UDP => dTTP (module M00938, complete in this genome)]
1. UDP <=> dUDP. Reaction R02018 (Mpe_A3214, Mpe_B0385, Mpe_A3213), as in step 7 of module M00053.
2. dUDP <=> dUTP. Reaction R02331 (Mpe_A2000), as in step 8 of module M00053.
3. dUTP => dUMP. dUTP + H2O <=> dUMP + Diphosphate (R02100, EC 3.6.1.23). Catalysed by dUTP diphosphatase: Mpe_A2570, Mpe_B0284.
4. dUMP => dTMP. dUMP + 5,10-Methylenetetrahydrofolate <=> Dihydrofolate + dTMP (R02101, EC 2.1.1.45). Catalysed by thymidylate synthase: Mpe_A2051, Mpe_B0137.
5. dTMP => dTDP. ATP + dTMP <=> ADP + dTDP (R02094, EC 2.7.4.9). Catalysed by dTMP kinase: Mpe_A1860, Mpe_B0240.
6. dTDP <=> dTTP. ATP + dTDP <=> ADP + dTTP (R02093, EC 2.7.4.6). Catalysed by nucleoside-diphosphate kinase: Mpe_A2000.

[Guanine ribonucleotide biosynthesis, IMP => GDP,GTP (module M00050, complete in this genome)]
1. IMP => Xanthosine 5'-phosphate. IMP + NAD+ + H2O <=> Xanthosine 5'-phosphate + NADH + H+ (R01130, EC 1.1.1.205). Catalysed by IMP dehydrogenase: Mpe_A1620.
2. Xanthosine 5'-phosphate => GMP. ATP + Xanthosine 5'-phosphate + Ammonia <=> AMP + Diphosphate + GMP (R01230, EC 6.3.5.2). Catalysed by GMP synthase (glutamine-hydrolysing): Mpe_A1622. Alternatively: ATP + Xanthosine 5'-phosphate + L-Glutamine + H2O <=> AMP + Diphosphate + GMP + L-Glutamate (R01231, EC 6.3.5.2). Catalysed by GMP synthase (glutamine-hydrolysing): Mpe_A1622.
3. GMP <=> GDP. ATP + GMP <=> ADP + GDP (R00332, EC 2.7.4.8). Catalysed by guanylate kinase: Mpe_A2715.
4. GDP <=> GTP. ATP + GDP <=> ADP + GTP (R00330, EC 2.7.4.6). Catalysed by nucleoside-diphosphate kinase: Mpe_A2000.

[Pyrimidine ribonucleotide biosynthesis, UMP => UDP/UTP,CDP/CTP (module M00052, complete in this genome)]
1. UMP <=> UDP. ATP + UMP <=> ADP + UDP (R00158, EC 2.7.4.22). Catalysed by uridylate kinase: Mpe_A1977.
2. UDP <=> UTP. ATP + UDP <=> ADP + UTP (R00156, EC 2.7.4.6). Catalysed by nucleoside-diphosphate kinase: Mpe_A2000.
3. UTP => CTP. ATP + UTP + Ammonia <=> ADP + Orthophosphate + CTP (R00571, EC 6.3.4.2). Catalysed by CTP synthase: Mpe_A2845, Mpe_B0218. Alternatively: ATP + UTP + L-Glutamine + H2O <=> ADP + Orthophosphate + CTP + L-Glutamate (R00573, EC 6.3.4.2). Catalysed by CTP synthase: Mpe_A2845, Mpe_B0218.
4. CTP <=> CDP. ATP + CDP <=> ADP + CTP (R00570, EC 2.7.4.6). Catalysed by nucleoside-diphosphate kinase: Mpe_A2000.

[Adenine ribonucleotide degradation, AMP => Urate (module M00958, complete in this genome)]
1. AMP => IMP. Reaction R00181. No gene is listed for this step.
2. IMP => Inosine. IMP + H2O <=> Inosine + Orthophosphate (R01126, EC 3.1.3.5). Catalysed by 5'-nucleotidase: Mpe_A3141; 5'/3'-nucleotidase: Mpe_A1252.
3. From the substrate of step 1: AMP => Adenosine. AMP + H2O <=> Adenosine + Orthophosphate (R00183, EC 3.1.3.5). Catalysed by 5'-nucleotidase: Mpe_A3141; 5'/3'-nucleotidase: Mpe_A1252.
4. Adenosine => Inosine. Adenosine + H2O <=> Inosine + Ammonia (R01560, EC 3.5.4.4). Catalysed by purine-nucleoside/S-methyl-5'-thioadenosine phosphorylase / adenosine deaminase: Mpe_A1871.
5. Inosine <=> Hypoxanthine. Inosine + Orthophosphate <=> Hypoxanthine + alpha-D-Ribose 1-phosphate (R01863, EC 2.4.2.1). Catalysed by purine-nucleoside/S-methyl-5'-thioadenosine phosphorylase / adenosine deaminase: Mpe_A1871.
6. Hypoxanthine => Xanthine. Hypoxanthine + NAD+ + H2O <=> Xanthine + NADH + H+ (R01768, EC 1.17.1.4). Catalysed by xanthine dehydrogenase small subunit: Mpe_A0799; xanthine dehydrogenase large subunit: Mpe_A0798.
7. Xanthine => Urate. Xanthine + NAD+ + H2O <=> Urate + NADH + H+ (R02103, EC 1.17.1.4). Catalysed by xanthine dehydrogenase small subunit: Mpe_A0799; xanthine dehydrogenase large subunit: Mpe_A0798.

[Adenine ribonucleotide biosynthesis, IMP => ADP,ATP (module M00049, complete in this genome)]
1. IMP => N6-(1,2-Dicarboxyethyl)-AMP. GTP + IMP + L-Aspartate <=> GDP + Orthophosphate + N6-(1,2-Dicarboxyethyl)-AMP (R01135, EC 6.3.4.4). Catalysed by adenylosuccinate synthase: Mpe_A1985.
2. N6-(1,2-Dicarboxyethyl)-AMP => AMP. N6-(1,2-Dicarboxyethyl)-AMP <=> Fumarate + AMP (R01083, EC 4.3.2.2). Catalysed by adenylosuccinate lyase: Mpe_A3624.
3. AMP <=> ADP. ATP + AMP <=> 2 ADP (R00127, EC 2.7.4.3). Catalysed by adenylate kinase: Mpe_A2488.
4. ADP <=> ATP. ATP + NDP <=> ADP + Nucleoside triphosphate (R00331, EC 2.7.4.6). Catalysed by nucleoside-diphosphate kinase: Mpe_A2000.

[Guanine ribonucleotide degradation, GMP => Urate (module M00959, complete in this genome)]
1. GMP => Guanosine. GMP + H2O <=> Guanosine + Orthophosphate (R01227, EC 3.1.3.5). Catalysed by 5'-nucleotidase: Mpe_A3141; 5'/3'-nucleotidase: Mpe_A1252.
2. Guanosine <=> Guanine. Guanosine + Orthophosphate <=> Guanine + alpha-D-Ribose 1-phosphate (R02147, EC 2.4.2.1). Catalysed by purine-nucleoside/S-methyl-5'-thioadenosine phosphorylase / adenosine deaminase: Mpe_A1871.
3. Guanine => Xanthine. Guanine + H2O <=> Xanthine + Ammonia (R01676, EC 3.5.4.3). Catalysed by guanine deaminase: Mpe_A0801.
4. Xanthine => Urate. Reaction R02103 (Mpe_A0799, Mpe_A0798), as in step 7 of module M00958.

[Further reactions]
AMP => Adenine. AMP + H2O <=> Adenine + D-Ribose 5-phosphate (R00182, EC 3.2.2.4). Catalysed by AMP nucleosidase: Mpe_A3401.
Adenine <=> AMP. AMP + Diphosphate <=> Adenine + 5-Phospho-alpha-D-ribose 1-diphosphate (R00190, EC 2.4.2.7). Catalysed by adenine phosphoribosyltransferase: Mpe_A3812.
Adenine => Hypoxanthine. Adenine + H2O <=> Hypoxanthine + Ammonia (R01244, EC 3.5.4.2). Catalysed by adenine deaminase: Mpe_A0809.
dGTP => Deoxyguanosine. dGTP + H2O <=> Deoxyguanosine + Triphosphate (R01856, EC 3.1.5.1). Catalysed by dGTPase: Mpe_A3106.
dGMP => Deoxyguanosine. dGMP + H2O <=> Deoxyguanosine + Orthophosphate (R01968, EC 3.1.3.5). Catalysed by 5'-nucleotidase: Mpe_A3141; 5'/3'-nucleotidase: Mpe_A1252.
dGMP <=> dGDP. ATP + dGMP <=> ADP + dGDP (R02090, EC 2.7.4.8). Catalysed by guanylate kinase: Mpe_A2715.
Uracil => UMP. UMP + Diphosphate <=> Uracil + 5-Phospho-alpha-D-ribose 1-diphosphate (R00966, EC 2.4.2.9). Catalysed by uracil phosphoribosyltransferase: Mpe_A1818; pyrimidine operon attenuation protein / uracil phosphoribosyltransferase: Mpe_A0707.
UMP => Uridine. UMP + H2O <=> Uridine + Orthophosphate (R00963, EC 3.1.3.5). Catalysed by 5'-nucleotidase: Mpe_A3141; 5'/3'-nucleotidase: Mpe_A1252.
CMP => Cytidine. CMP + H2O <=> Cytidine + Orthophosphate (R00511, EC 3.1.3.5). Catalysed by 5'-nucleotidase: Mpe_A3141; 5'/3'-nucleotidase: Mpe_A1252.
dCMP => dUMP. dCMP + H2O <=> dUMP + Ammonia (R01663, EC 3.5.4.12). Catalysed by dCMP deaminase: Mpe_A1200, Mpe_B0197.
dUMP => dUDP. ATP + dUMP <=> ADP + dUDP (R02098, EC 2.7.4.9). Catalysed by dTMP kinase: Mpe_A1860, Mpe_B0240.
dUMP => Deoxyuridine. dUMP + H2O <=> Deoxyuridine + Orthophosphate (R02102, EC 3.1.3.5). Catalysed by 5'-nucleotidase: Mpe_A3141; 5'/3'-nucleotidase: Mpe_A1252.
dCMP => Deoxycytidine. dCMP + H2O <=> Deoxycytidine + Orthophosphate (R01664, EC 3.1.3.5). Catalysed by 5'-nucleotidase: Mpe_A3141; 5'/3'-nucleotidase: Mpe_A1252.
dCTP => dUTP. dCTP + H2O <=> dUTP + Ammonia (R02325, EC 3.5.4.13). Catalysed by dCTP deaminase: Mpe_A1177, Mpe_B0168.
dTMP => Thymidine. dTMP + H2O <=> Thymidine + Orthophosphate (R01569, EC 3.1.3.5). Catalysed by 5'-nucleotidase: Mpe_A3141; 5'/3'-nucleotidase: Mpe_A1252.
dTTP => dTMP. dTTP + H2O <=> dTMP + Diphosphate (R11323, EC 3.6.1.-). Catalysed by nucleoside triphosphate pyrophosphatase: Mpe_A1343.
Adenosine <=> AMP. ATP + Adenosine <=> ADP + AMP (R00185, EC 2.7.1.20). Catalysed by adenosine kinase: Mpe_A3210.
Adenosine <=> Adenine. Adenosine + Orthophosphate <=> Adenine + alpha-D-Ribose 1-phosphate (R01561, EC 2.4.2.1). Catalysed by purine-nucleoside/S-methyl-5'-thioadenosine phosphorylase / adenosine deaminase: Mpe_A1871.
Xanthosine 5'-phosphate => Xanthosine. Xanthosine 5'-phosphate + H2O <=> Xanthosine + Orthophosphate (R02719, EC 3.1.3.5). Catalysed by 5'-nucleotidase: Mpe_A3141; 5'/3'-nucleotidase: Mpe_A1252.
UTP => UMP. UTP + H2O <=> UMP + Diphosphate (R00662, EC 3.6.1.-). Catalysed by nucleoside triphosphate pyrophosphatase: Mpe_A1343; UTP pyrophosphatase: Mpe_A1039.
CTP => CMP. CTP + H2O <=> CMP + Diphosphate (R00515, EC 3.6.1.-). Catalysed by nucleoside triphosphate pyrophosphatase: Mpe_A1343.
XTP => Xanthosine 5'-phosphate. XTP + H2O <=> Xanthosine 5'-phosphate + Diphosphate (R02720, EC 3.6.1.66). Catalysed by XTP/dITP diphosphohydrolase: Mpe_A2704.
dIDP <=> dITP. ATP + dIDP <=> ADP + dITP (R03530, EC 2.7.4.6). Catalysed by nucleoside-diphosphate kinase: Mpe_A2000.
dITP => 2'-Deoxyinosine 5'-phosphate. dITP + H2O <=> 2'-Deoxyinosine 5'-phosphate + Diphosphate (R03531, EC 3.6.1.66). Catalysed by XTP/dITP diphosphohydrolase: Mpe_A2704.
2'-Deoxyinosine 5'-phosphate => Deoxyinosine. 2'-Deoxyinosine 5'-phosphate + H2O <=> Deoxyinosine + Orthophosphate (R12958, EC 3.1.3.5). Catalysed by 5'-nucleotidase: Mpe_A3141; 5'/3'-nucleotidase: Mpe_A1252.
IDP <=> ITP. ATP + IDP <=> ADP + ITP (R00722, EC 2.7.4.6). Catalysed by nucleoside-diphosphate kinase: Mpe_A2000.
dAMP <=> dADP. ATP + dAMP <=> ADP + dADP (R01547, EC 2.7.4.3). Catalysed by adenylate kinase: Mpe_A2488.
dAMP => Deoxyadenosine. dAMP + H2O <=> Deoxyadenosine + Orthophosphate (R02088, EC 3.1.3.5). Catalysed by 5'-nucleotidase: Mpe_A3141; 5'/3'-nucleotidase: Mpe_A1252.

[Modules complete in this genome]
Adenine ribonucleotide biosynthesis, IMP => ADP,ATP (M00049)
Guanine ribonucleotide biosynthesis, IMP => GDP,GTP (M00050)
Pyrimidine ribonucleotide biosynthesis, UMP => UDP/UTP,CDP/CTP (M00052)
Deoxyribonucleotide biosynthesis, ADP/GDP/CDP/UDP => dATP/dGTP/dCTP/dUTP (M00053)
Pyrimidine deoxyribonucleotide biosynthesis, UDP => dTTP (M00938)
Guanine ribonucleotide degradation, GMP => Urate (M00959)
Adenine ribonucleotide degradation, AMP => Urate (M00958)
